A KEGG organism pathway
Organism: kgo
The steps and any description are KEGG's general ones. This genome's genes are matched to them by orthology.

Interactions and regulation (reference wiring, genes placed by orthology)
- Key: -> activation, -| inhibition, => induced expression, =| repressed expression, --- binding, -+- dissociation, ..> indirect effect, -/- lost interaction, ... state change.
- CEW81_14695 [phoP] => CEW81_01535 [arnA]; CEW81_01550 [arnE]
- CEW81_17095 [basS] -> CEW81_17090 [basR]
- CEW81_17090 [basR] => CEW81_01535 [arnA]; CEW81_01550 [arnE]
- CEW81_24445 [cpxR] => CEW81_22500 [amiABC]; CEW81_13295 [ldtA_B_C_E]; CEW81_11940 [marA]
- CEW81_11940 [marA] => CEW81_18630 [acrA]; CEW81_03625 [tolC]
- CEW81_18630 [acrA] --- CEW81_03625 [tolC]
- CEW81_20130 [lpxA] -> KDO2-lipid A

Genes
- CEW81_14695: two-component system response regulator PhoP [K07660]
- CEW81_01535: bifunctional UDP-glucuronic acid oxidase/UDP-4-amino-4-deoxy-L-arabinose formyltransferase [K10011; EC 2.1.2.13, 1.1.1.305]
- CEW81_01550: 4-amino-4-deoxy-L-arabinose-phospho-UDP flippase [K12962]
- CEW81_17095: two-component system sensor histidine kinase BasS [K07643; EC 2.7.13.3]
- CEW81_17090: two-component system response regulator BasR [K07771]
- CEW81_13735: antimicrobial peptide ABC transporter permease SapB [K19227]
- CEW81_13740: antimicrobial peptide ABC transporter permease SapC [K19228]
- CEW81_24445: DNA-binding response regulator [K07662]
- CEW81_22500: N-acetylmuramoyl-L-alanine amidase AmiB [K01448; EC 3.5.1.28]
- CEW81_13295: L,D-transpeptidase [K19236]
- CEW81_11940: MDR efflux pump AcrAB transcriptional activator MarA [K13632]
- CEW81_18630: efflux transporter periplasmic adaptor subunit [K03585]
- CEW81_03625: outer membrane channel protein TolC [K12340]
- CEW81_20130: acyl-[acyl-carrier-protein]--UDP-N-acetylglucosamine O-acyltransferase [K00677; EC 2.3.1.129]

Name of this pathway: Cationic antimicrobial peptide (CAMP) resistance - kgo
KEGG pathway kgo01503
Class: Human Diseases > Drug resistance: antimicrobial
